LLm1 (Chrats-Melkonian/mi_cheese): genome-scale metabolic model of an organism or community that the file does not name
File LLm1.xml in the GitHub repository Chrats-Melkonian/mi_cheese.
Description: This model was built with CarveMe version 1.4.1

The model has 1580 reactions, 1120 metabolites and 662 genes. Metabolites by compartment: cytosol 782, periplasm 173, extracellular space 165.
The model file names no subsystems; reactions are grouped by the subsystem or pathway that their identifiers have in BiGG, VMH, KEGG or MetaCyc, so a group may be only a fragment of its pathway.

Subsystems (reactions, genes):
- Exchange and demand reactions: 165, 0
- Transport, Inner Membrane: 134, 62
- Cell Envelope Biosynthesis: 112, 36
- Transport: 108, 124
- Glycerophospholipid metabolism: 106, 10
- Cofactor and Prosthetic Group Biosynthesis: 103, 74
- Nucleotide Salvage Pathway: 95, 41
- Alternate Carbon Metabolism: 84, 59
- Transport, Outer Membrane Porin: 51, 1
- Lipopolysaccharide Biosynthesis / Recycling: 35, 5
- Transport, extracellular: 33, 26
- Inorganic Ion Transport and Metabolism: 26, 24
- Arginine and proline metabolism: 23, 17
- Methionine Metabolism: 23, 12
- Purine and Pyrimidine Biosynthesis: 22, 23
- Membrane Lipid Metabolism: 21, 15
- Murein Recycling: 20, 8
- Tyrosine, Tryptophan, and Phenylalanine Metabolism: 20, 21
- Glycolysis / Gluconeogenesis: 19, 30
- Oxidative Phosphorylation: 19, 18
- Reactions with no subsystem: 16, 12
- Valine, leucine, and isoleucine metabolism: 14, 10
- Fatty acid synthesis: 14, 6
- Pyruvate metabolism: 13, 11
- Cysteine Metabolism: 13, 12
- Threonine and Lysine Metabolism: 13, 11
- Folate Metabolism: 12, 8
- Citric Acid Cycle: 11, 8
- Amino acids and related molecules: 11, 9
- Carbohydrates and related molecules: 11, 9
- Nucleotides and nucleic acids: 9, 7
- Histidine metabolism: 9, 10
- Pentose phosphate pathway: 9, 9
- Membrane Metabolism: 9, 0
- Transport, Outer Membrane: 8, 2
- Glycine and Serine Metabolism: 8, 9
- Aromatic Compounds Degradation, B Ketoadipate pathway: 6, 1
- Butanoate metabolism: 6, 3
- Alanine and Aspartate Metabolism: 6, 9
- Sterol Biosynthesis: 6, 3
- Methylglyoxal Metabolism: 5, 6
- ATP-driven transport: 5, 6
- Pyrimidine metabolism: 5, 3
- Vitamins and Cofactor Biosynthesis: 5, 2
- Murein Biosynthesis: 5, 3
- Nucleotide Metabolism: 4, 4
- Starch and sucrose metabolism: 4, 5
- Nitrogen metabolism: 4, 4
- Membrane bioenergetics: 4, 5
- Fatty Acid Metabolism: 4, 0
- Glutamate metabolism: 4, 5
- NAD Metabolism: 4, 3
- Aromatic Acid Breakdown: 3, 2
- Galactose metabolism: 3, 5
- Lipids: 3, 4
- Nucleotides: 3, 2
- Amino Acid Metabolism: 3, 4
- Sulfur metabolism: 3, 1
- Other Amino Acid Metabolism: 3, 2
- 4 hydroxyphenylacetate catabolism: 3, 0
- Fatty acid activation: 3, 1
- Energy Metabolism: 3, 1
- Valine, leucine and isoleucine degradation: 3, 1
- Glycolysis: 2, 1
- Glycerolipid metabolism: 2, 2
- Starch metabolism: 2, 1
- Folate biosynthesis: 2, 2
- Riboflavin metabolism: 2, 2
- Polyprenyl Metabolism: 2, 1
- Fructose and mannose metabolism: 2, 2
- Glycine, serine and threonine metabolism: 2, 1
- Anaplerotic Reactions: 2, 3
- Oxidoreduction of electron transfer metabolites: 2, 1
- Biomass and maintenance functions: 2, 3
- TCA cycle: 2, 3
- Gluconeogenesis: 2, 1
- Pentose and glucuronate interconversions: 2, 2
- Glycine, serine, alanine, and threonine metabolism: 2, 1
- Ubiquinone and other terpenoid-quinone biosynthesis: 1, 1
- Benzoate degradation: 1, 1
- Tyrosine metabolism: 1, 0
- Carbohydrate Metabolism: 1, 1
- Vitamins & Cofactor Biosynthesis: 1, 1
- Alternate Carbon, Butanediol Metabolism: 1, 1
- Pyruvate Met: 1, 1
- Purine metabolism (De novo): 1, 2
- Redox Metabolism: 1, 1
- Phenylalanine, tyrosine and tryptophan biosynthesis: 1, 2
- beta-Alanine metabolism: 1, 0
- ARG transport: 1, 1
- Alternate Carbon and Nitrogen source, Amines and Polyamines Metabolism: 1, 0
- Purine metabolism: 1, 1
- Fatty Acid Degradation: 1, 1
- Phosphate and sulfur: 1, 0
- Photosynthesis: 1, 1
- One carbon pool by folate: 1, 0
- Putative Transporters: 1, 1
- Glyoxylate Metabolism: 1, 1
- Glycogen Metabolism: 1, 1
- Glyoxylate and dicarboxylate metabolism: 1, 1
- Glutathione metabolism: 1, 1
- Central Metabolism: 1, 1
- Fatty acid elongation: 1, 4
- Inositol phosphate metabolism: 1, 0
- Nicotinate and nicotinamide metabolism: 1, 1
- Nitrite metabolism: 1, 1
- ORN transport: 1, 2
- Propanoate metabolism: 1, 0
- Pyridoxine Metabolism: 1, 0
- Secondary transporters: 1, 1
- Glycogen and sucrose metabolism: 1, 0
- Alanine, aspartate and glutamate metabolism: 1, 1
- Lipopolysaccharide biosynthesis: 1, 1
- Cofactor and Prosthetic Group Metabolism: 1, 2
- Nucleotide interconversion: 1, 0
- Thiamine metabolism: 1, 1
- Tryptophan metabolism: 1, 2
- Aminosugar metabolism: 1, 1
- Transport, ABC system: 1, 1

Biomass reaction Biomass reaction: 0.000215957 10-Formyltetrahydrofolate + 0.497466 L-Alanine + 0.000215957 S-Adenosyl-L-methionine + 0.286451 L-Arginine + 0.233442 L-Asparagine + 0.233442 L-Aspartate + 52.4155 ATP + 0.00504062 Calcium + 0.00504062 Chloride + 0.000557809 Coenzyme A + 9.68419e-05 Co2+ + 0.129292 CTP + 0.000686609 Cu2+ + 0.0886878 L-Cysteine + 0.0253397 DATP + 0.0261638 DCTP + 0.0261638 DGTP + 0.0253397 DTTP + 0.000215957 Flavin adenine dinucleotide oxidized + 0.00650293 Fe2+ + 0.00756142 Fe3+ + 0.254849 L-Glutamine + 0.254849 L-Glutamate + 0.59329 Glycine + 0.208303 GTP + 47.0666 H2O + 0.0917461 L-Histidine + 0.281354 L-Isoleucine + 0.189029 Potassium + 0.436303 L-Leucine + 0.332324 L-Lysine + 0.148832 L-Methionine + 0.00840103 Magnesium + 0.000215957 5,10-Methylenetetrahydrofolate + 0.000669178 Mn2+ + 9.68419e-05 Menaquinol 8 + 0.00177318 Nicotinamide adenine dinucleotide + 0.000432883 Nicotinamide adenine dinucleotide phosphate + 0.179414 L-Phenylalanine + 0.214074 L-Proline + 0.000215957 Pyridoxal 5'-phosphate + 0.000215957 Riboflavin + 0.208977 L-Serine + 0.004201 Sulfate + 0.000215957 5,6,7,8-Tetrahydrofolate + 0.000215957 Thiamine diphosphate + 0.245675 L-Threonine + 0.0550478 L-Tryptophan + 0.133541 L-Tyrosine + 0.0968419 Undecaprenyl-diphospho-N-acetylmuramoyl-(N-acetylglucosamine)-L-ala-D-glu-meso-2,6-diaminopimeloyl-D-ala-D-ala + 0.139553 UTP + 0.409798 L-Valine + 0.000330231 Zinc => 52.2462 ADP + 52.2462 H+ + 52.242 Phosphate + 0.749462 Diphosphate